One subsystem of NT5009 (franciscozorrilla/melanie_screen_GEMs), a genome-scale metabolic model of an organism or community that the file does not name: 89 reactions and 78 genes.
The model file names no subsystems; reactions are grouped by the subsystem or pathway that their identifiers have in BiGG, VMH, KEGG or MetaCyc, so a group may be only a fragment of its pathway.

- (S)-Propane-1,2-diol [extracellular space] ⇌ (S)-Propane-1,2-diol [cytosol]. S-Propane-1,2-diol facilitated transport, no gene assigned.
- H+ + L-Lactaldehyde + Nicotinamide adenine dinucleotide - reduced ⇌ (S)-Propane-1,2-diol + Nicotinamide adenine dinucleotide in the cytosol. Lacaldehyde reductase (S-propane-1,2-diol forming) (EC 1.1.1.77), encoded by CP001107_1_86 or CP001107_1_946.
- 3-hydroxycinnamic acid + H+ + Nicotinamide adenine dinucleotide - reduced + O2 → 2,3-dihydroxicinnamic acid + H2O + Nicotinamide adenine dinucleotide in the cytosol. 3-hydroxycinnamate hydroxylase (EC 1.14.13.127), no gene assigned.
- 2,3-dihydroxicinnamic acid + O2 → H+ + 2-hydroxy-6-ketononatrienedioate in the cytosol. 2,3-dihydroxycinnamate 1,2-dioxygenase (EC 1.13.11.16), no gene assigned.
- H2O + 2-hydroxy-6-ketononatrienedioate → Fumarate + H+ + 2-Oxopent-4-enoate in the cytosol. 2-hydroxy-6-ketononotrienedioate hydrolase (EC 3.7.1.14), no gene assigned.
- D-Ribulose 5-phosphate ⇌ D-Arabinose 5-phosphate in the cytosol. Arabinose-5-phosphate isomerase (EC 5.3.1.13), no gene assigned.
- 1,4-alpha-D-glucan → Maltohexaose in the periplasm. Alpha-amylase (periplasm), encoded by CP001107_1_936.
- Arbutin 6-phosphate + H2O → D-Glucose 6-phosphate + Hydroquinone in the cytosol. Arbutin 6-phosphate glucohydrolase (EC 3.2.1.86), encoded by CP001107_1_3252.
- D-Glucose 1-phosphate ⇌ D-Glucose 6-phosphate in the cytosol. Phosphoglucomutase (EC 5.4.2.5), encoded by CP001107_1_1010 or CP001107_1_1333 or CP001107_1_2453 or CP001107_1_981.
- N-Acetylneuraminate → N-Acetyl-D-mannosamine + Pyruvate in the cytosol. N-Acetylneuraminate lyase (EC 4.1.3.3), no gene assigned.
- N-Acetyl-D-mannosamine + ATP → N-Acetyl-D-mannosamine 6-phosphate + ADP + H+ in the cytosol. N-acetyl-D-mannosamine kinase (EC 2.7.1.60), encoded by CP001107_1_602.
- N-Acetyl-D-mannosamine 6-phosphate ⇌ N-Acetyl-D-glucosamine 6-phosphate in the cytosol. N-acetylmannosamine 6-phosphate epimerase (EC 5.1.3.9), no gene assigned.
- N-Acetyl-D-glucosamine 6-phosphate + H2O → Acetate + D-Glucosamine 6-phosphate in the cytosol. N-acetylglucosamine-6-phosphate deacetylase (EC 3.5.1.25), encoded by CP001107_1_2595.
- D-Glucosamine 6-phosphate + H2O → D-Fructose 6-phosphate + Ammonium in the cytosol. Glucosamine-6-phosphate deaminase (EC 3.5.99.6), encoded by CP001107_1_2596.
- D-Fructose 6-phosphate + H2O → D-Fructose + Phosphate in the cytosol. D-fructose 6-phosphate phosphatase, encoded by CP001107_1_1233.
- ATP + D-Fructose → ADP + D-Fructose 6-phosphate + H+ in the cytosol. Hexokinase (D-fructose:ATP) (EC 2.7.1.4), encoded by CP001107_1_1230 or CP001107_1_228.
- D-Mannitol 1-phosphate + Nicotinamide adenine dinucleotide ⇌ D-Fructose 6-phosphate + H+ + Nicotinamide adenine dinucleotide - reduced in the cytosol. Mannitol-1-phosphate 5-dehydrogenase (EC 1.1.1.17), no gene assigned.
- Nicotinamide adenine dinucleotide + D-Sorbitol 6-phosphate ⇌ D-Fructose 6-phosphate + H+ + Nicotinamide adenine dinucleotide - reduced in the cytosol. Sorbitol-6-phosphate dehydrogenase (EC 1.1.1.140), no gene assigned.
- Methylisocitrate ⇌ Pyruvate + Succinate in the cytosol. Methylisocitrate lyase (EC 4.1.3.30), no gene assigned.
- Succinyl-CoA + 3-Methylbutanoic acid ⇌ Succinate + Isovaleryl-CoA in the cytosol. 3-oxoacid CoA-transferase (Succinyl-CoA: 3-methylbutanoate), encoded by CP001107_1_2726.
- 4-Methyl-2-oxopentanoate + Coenzyme A + Ferredoxin (oxidized form 4:2) ⇌ CO2 + H+ + Isovaleryl-CoA + Ferredoxin (reduced form 4:2) in the cytosol. 4-methyl-2-oxopentaoate dehydrogenase (ferredoxin), no gene assigned.
- Propanoyl-CoA + Succinate → Propionate (n-C3:0) + Succinyl-CoA in the cytosol. Propanoyl-CoA: succinate CoA-transferase (EC 2.8.3.1), encoded by CP001107_1_2726.
- ATP + Coenzyme A + Propionate (n-C3:0) → ADP + Phosphate + Propanoyl-CoA in the cytosol. Acetate-CoA ligase (ADP-forming) (EC 6.2.1.13), no gene assigned.
- H2O + Oxaloacetate + Propanoyl-CoA → 2-Methylcitrate + Coenzyme A + H+ in the cytosol. 2-methylcitrate synthase (EC 2.3.3.5), encoded by CP001107_1_1022 or CP001107_1_3082.
- Phosphate + Propanoyl-CoA → Coenzyme A + Propanoyl phosphate in the cytosol. Phosphate acetyltransferase (EC 2.3.1.8), encoded by CP001107_1_1255.
- ADP + Propanoyl phosphate ⇌ ATP + Propionate (n-C3:0) in the cytosol. Propionate kinase (EC 2.7.2.15), encoded by CP001107_1_1303.
- Methanol + Nicotinamide adenine dinucleotide ⇌ Formaldehyde + H+ + Nicotinamide adenine dinucleotide - reduced in the cytosol. Alcohol dehydrogenase (methanol) (EC 1.1.1.244), encoded by CP001107_1_86.
- D-Glyceraldehyde + H+ + Nicotinamide adenine dinucleotide - reduced ⇌ Glycerol + Nicotinamide adenine dinucleotide in the cytosol. Alcohol dehydrogenase (glycerol) (EC 1.1.1.72), encoded by CP001107_1_2701 or CP001107_1_86.
- ATP + Glycerol → ADP + Glycerol 3-phosphate + H+ in the cytosol. Glycerol kinase (EC 2.7.1.30), encoded by CP001107_1_2291.
- Glycerol 3-phosphate + Nicotinamide adenine dinucleotide phosphate ⇌ Dihydroxyacetone phosphate + H+ + Nicotinamide adenine dinucleotide phosphate - reduced in the cytosol. Glycerol-3-phosphate dehydrogenase (NADP) (EC 1.1.1.94), encoded by CP001107_1_2030.
- L-Rhamnulose 1-phosphate ⇌ Dihydroxyacetone phosphate + L-Lactaldehyde in the cytosol. Rhamnulose-1-phosphate aldolase (EC 4.1.2.19), no gene assigned.
- D-Tagatose 1,6-biphosphate ⇌ Dihydroxyacetone phosphate + Glyceraldehyde 3-phosphate in the cytosol. Tagatose-bisphosphate aldolase (EC 4.1.2.40), no gene assigned.
- Glycerol 3-phosphate + H2O → Glycerol + Phosphate in the cytosol. Glycerol-3-phosphatase (EC 3.1.3.21), encoded by CP001107_1_1233.
- Nicotinamide adenine dinucleotide + Butanol ⇌ Butanal + H+ + Nicotinamide adenine dinucleotide - reduced in the cytosol. Alcohol dehydrogenase (butanol) (EC 1.1.1, 1.1.1.-), encoded by CP001107_1_1043 or CP001107_1_86.
- D Arabinose ⇌ D-Ribulose in the cytosol. L-fucose isomerase (EC 5.3.1.3), encoded by CP001107_1_1531.
- L-Arabinose ⇌ L-Ribulose in the cytosol. L-arabinose isomerase (EC 5.3.1.4), no gene assigned.
- ATP + L-Ribulose → ADP + H+ + L-Ribulose 5-phosphate in the cytosol. L-ribulokinase (L-ribulose) (EC 2.7.1.16), encoded by CP001107_1_579.
- L-Ribulose 5-phosphate ⇌ D-Xylulose 5-phosphate in the cytosol. L-ribulose-phosphate 4-epimerase (EC 5.1.3.4), encoded by CP001107_1_580.
- H2O + 6pgg c → D-Glucose 6-phosphate + D-Glucose in the cytosol. 6-phospho-beta-glucosidase, encoded by CP001107_1_3252.
- H2O + Cyclic diguanosine monophosphate → H+ + 5-Phosphoguanylyl(3->5)guanosine in the cytosol. 3,5-cyclic-nucleotide phosphodiesterase, encoded by CP001107_1_1989 or CP001107_1_2101 or CP001107_1_2214 or CP001107_1_2483 or CP001107_1_2567 or CP001107_1_2619 or CP001107_1_2625 or CP001107_1_3096 or CP001107_1_417.
- Diacetylchitobiose-6-phosphate + H2O → N-Acetyl-D-glucosamine + N-Acetyl-D-glucosamine 6-phosphate in the cytosol. Diacetylchitobiose-6-phosphate hydrolase, no gene assigned.
- Dihydroxyacetone + Phosphoenolpyruvate → Dihydroxyacetone phosphate + Pyruvate in the cytosol. Dihydroxyacetone phosphotransferase (EC 2.7.1.121), encoded by (CP001107_1_2460 and CP001107_1_305) or (CP001107_1_304 and CP001107_1_305).
- ATP + Deoxyribose → 2-Deoxy-D-ribose 5-phosphate + ADP + H+ in the cytosol. Deoxyribokinase (EC 2.7.1.15), no gene assigned.
- 2-Deoxy-D-ribose 5-phosphate → Acetaldehyde + Glyceraldehyde 3-phosphate in the cytosol. Deoxyribose-phosphate aldolase (EC 4.1.2.4), encoded by CP001107_1_258.
- 2-Deoxy-D-ribose 1-phosphate ⇌ 2-Deoxy-D-ribose 5-phosphate in the cytosol. Phosphopentomutase 2 (deoxyribose) (EC 5.4.2.7), encoded by CP001107_1_261.
- H2O + Sucrose 6-phosphate → D-Fructose + D-Glucose 6-phosphate in the cytosol. Beta-fructofuranosidase (EC 3.2.1.26), encoded by CP001107_1_1700 or CP001107_1_227.
- ATP + D-Fructose 1-phosphate → ADP + D-Fructose 1,6-bisphosphate + H+ in the cytosol. Fructose-1-phosphate kinase (EC 2.7.1.56), encoded by CP001107_1_11.
- Beta D-Galactose → D-Galactose in the periplasm. Aldose-1-epimerase (EC 5.1.3.3), encoded by CP001107_1_299.
- H2O + Melibiose → D-Galactose + D-Glucose in the cytosol. A-galactosidase (melibiose) (EC 3.2.1.22), encoded by CP001107_1_1033 or CP001107_1_3002 or CP001107_1_425 or CP001107_1_435.
- ATP + D-Galactose ⇌ ADP + Alpha-D-Galactose 1-phosphate + H+ in the cytosol. Galactokinase (EC 2.7.1.6), encoded by CP001107_1_1204.
- Alpha-D-Galactose 1-phosphate + UDPglucose ⇌ D-Glucose 1-phosphate + UDPgalactose in the cytosol. UDPglucose--hexose-1-phosphate uridylyltransferase (EC 2.7.7.12), no gene assigned.
- Maltopentaose + Phosphate ⇌ D-Glucose 1-phosphate + Maltotetraose in the cytosol. Maltodextrin phosphorylase (maltopentaose) (EC 2.4.1.1), encoded by CP001107_1_2144.
- Maltohexaose + Phosphate ⇌ D-Glucose 1-phosphate + Maltopentaose in the cytosol. Maltodextrin phosphorylase (maltohexaose) (EC 2.4.1.1), encoded by CP001107_1_2144.
- Maltoheptaose + Phosphate ⇌ D-Glucose 1-phosphate + Maltohexaose in the cytosol. Maltodextrin phosphorylase (maltoheptaose) (EC 2.4.1.1), encoded by CP001107_1_2144.
- Maltose + Maltohexaose → D-Glucose + Maltoheptaose in the cytosol. Amylomaltase (maltohexaose) (EC 2.4.1.25), encoded by CP001107_1_1619.
- H2O + Maltoheptaose → D-Glucose + Maltohexaose in the cytosol. Maltodextrin glucosidase (maltoheptaose) (EC 3.2.1.20), encoded by CP001107_1_1033 or CP001107_1_435 or CP001107_1_764.
- H2O + Maltohexaose → D-Glucose + Maltopentaose in the cytosol. Maltodextrin glucosidase (maltohexaose) (EC 3.2.1.20), encoded by CP001107_1_1033 or CP001107_1_435 or CP001107_1_764.
- Maltose + Maltopentaose → D-Glucose + Maltohexaose in the cytosol. Amylomaltase (maltopentaose) (EC 2.4.1.25), encoded by CP001107_1_1619.
- H2O + Maltopentaose → D-Glucose + Maltotetraose in the cytosol. Maltodextrin glucosidase (maltopentaose) (EC 3.2.1.74), encoded by CP001107_1_1033 or CP001107_1_435 or CP001107_1_764.
- Maltose + Maltotetraose → D-Glucose + Maltopentaose in the cytosol. Amylomaltase (maltotetraose) (EC 2.4.1.25), encoded by CP001107_1_1619.
- H2O + Maltotetraose → D-Glucose + Maltotriose in the cytosol. Maltodextrin glucosidase (maltotetraose), encoded by CP001107_1_1033 or CP001107_1_2925 or CP001107_1_435 or CP001107_1_764.
- Maltose + Maltotriose → D-Glucose + Maltotetraose in the cytosol. Amylomaltase (maltotriose) (EC 2.4.1.25), encoded by CP001107_1_1619.
- H2O + Maltotriose → D-Glucose + Maltose in the cytosol. Maltodextrin glucosidase (maltotriose) (EC 3.2.1.20), encoded by CP001107_1_1033 or CP001107_1_2925 or CP001107_1_435 or CP001107_1_764.
- Trehalose ⇌ Maltose in the cytosol. Maltose trehalose isomerase (EC 5.4.99.16), no gene assigned.
- UDPglucose ⇌ UDPgalactose in the cytosol. UDPglucose 4-epimerase (EC 5.1.3.2), encoded by CP001107_1_1722 or CP001107_1_2882.
- Galactitol 1-phosphate + Nicotinamide adenine dinucleotide ⇌ H+ + Nicotinamide adenine dinucleotide - reduced + D-Tagatose 6-phosphate in the cytosol. Galactitol-1-phosphate dehydrogenase (EC 1.1.1.251, 1.1.1.), encoded by CP001107_1_1227.
- ATP + D-Tagatose 6-phosphate → ADP + H+ + D-Tagatose 1,6-biphosphate in the cytosol. Phosphofructokinase (EC 2.7.1.56), encoded by CP001107_1_2052 or CP001107_1_914.
- (3S)-3-Hydroxyadipyl-CoA + Nicotinamide adenine dinucleotide ⇌ H+ + Nicotinamide adenine dinucleotide - reduced + 3-Oxoadipyl-CoA in the cytosol. 3-hydroxyadipyl-CoA dehydrogenase (NAD+) (EC 1.1.1.35), no gene assigned.
- 4-Hydroxy-2-oxopentanoate → Acetaldehyde + Pyruvate in the cytosol. 4-hydroxy-2-oxopentanoate aldolase (EC 4.1.3.39), encoded by CP001107_1_1144.
- Hydroxypyruvate ⇌ 2-Hydroxy-3-oxopropanoate in the cytosol. Hydroxypyruvate isomerase (EC 5.3.1.22), no gene assigned.
- 2-Hydroxy-3-oxopropanoate + H+ + Nicotinamide adenine dinucleotide - reduced ⇌ (R)-Glycerate + Nicotinamide adenine dinucleotide in the cytosol. Tartronate semialdehyde reductase (EC 1.1.1.60), encoded by CP001107_1_2297.
- Myo-Inositol + Nicotinamide adenine dinucleotide phosphate ⇌ H+ + Nicotinamide adenine dinucleotide phosphate - reduced + 2-Inosose in the cytosol. Ketoinositol reductase, encoded by CP001107_1_2553 or CP001107_1_9.
- H2O + Lactose → D-Galactose + D-Glucose in the cytosol. B-galactosidase (EC 3.2.1.23), encoded by CP001107_1_1141 or CP001107_1_1202 or CP001107_1_1796 or CP001107_1_2170 or CP001107_1_2552.
- H2O + Lactose → D-Galactose + D-Glucose in the periplasm. B-galactosidase (EC 3.2.1.23), encoded by CP001107_1_2552.
- 2-Oxobutanoate + Coenzyme A → Formate + Propanoyl-CoA in the cytosol. 2-Oxobutanoate formate lyase (EC 2.3.1.54), encoded by CP001107_1_410 or (CP001107_1_409 and CP001107_1_410).
- 2-Phosphoglycolate + H2O → Glycolate + Phosphate in the cytosol. Phosphoglycolate phosphatase (EC 3.1.3.18), encoded by CP001107_1_1010 or CP001107_1_2021 or CP001107_1_302 or CP001107_1_3200 or CP001107_1_545 or CP001107_1_981.
- D-Mannose 1-phosphate ⇌ D-Mannose 6-phosphate in the cytosol. Phosphomannomutase (EC 5.4.2.8), encoded by CP001107_1_2314.
- H2O + D-Mannose 6-phosphate → D-Mannose + Phosphate in the cytosol. Mannose 6-phosphate phosphatase, encoded by CP001107_1_1233.
- Alpha-D-Ribose 1-phosphate ⇌ Alpha-D-Ribose 5-phosphate in the cytosol. Phosphopentomutase (EC 5.4.2, 5.4.2.2, 5.4.2.7), encoded by CP001107_1_261.
- H2O + Alpha-D-Ribose 5-phosphate → Phosphate + D-Ribose in the cytosol. Ribose 5-phosphate phosphatase, encoded by CP001107_1_1233.
- L-Rhamnose ⇌ L-Rhamnulose in the cytosol. L-rhamnose isomerase (EC 5.3.1.14), no gene assigned.
- ATP + L-Rhamnulose → ADP + H+ + L-Rhamnulose 1-phosphate in the cytosol. Rhamnulokinase (EC 2.7.1.5), no gene assigned.
- H2O + Sucrose → D-Fructose + D-Glucose in the cytosol. Sucrose hydrolyzing enzyme (EC 3.2.1.48), encoded by CP001107_1_1700 or CP001107_1_227 or CP001107_1_248 or CP001107_1_764.
- L-tartrate → H2O + Oxaloacetate in the cytosol. L(+)-tartrate dehydratase (EC 4.2.1.32), encoded by CP001107_1_2731 and CP001107_1_2732.
- H2O + Alpha,alpha'-Trehalose 6-phosphate → D-Glucose 6-phosphate + D-Glucose in the cytosol. Trehalose-6-phosphate hydrolase (EC 3.2.1.93), encoded by CP001107_1_764.
- D-Xylose ⇌ D-Xylulose in the cytosol. Xylose isomerase (EC 5.3.1.5), no gene assigned.
- ATP + D-Xylulose → ADP + H+ + D-Xylulose 5-phosphate in the cytosol. Xylulokinase (EC 2.7.1.17), encoded by CP001107_1_2264.
- ATP + L-Xylulose → ADP + H+ + L-Xylulose 5-phosphate in the cytosol. L-xylulokinase (EC 2.7.1.53), no gene assigned.
- L-Xylulose 5-phosphate → L-Ribulose 5-phosphate in the cytosol. L-xylulose 5-phosphate 3-epimerase (EC 5.1.3.22), encoded by CP001107_1_580.

Genes: CP001107_1_936, CP001107_1_3252, CP001107_1_2595, CP001107_1_86, CP001107_1_2701, CP001107_1_1043, CP001107_1_1619, CP001107_1_602, CP001107_1_1531, CP001107_1_1989, CP001107_1_2101, CP001107_1_2214, CP001107_1_2483, CP001107_1_2567, CP001107_1_2619, CP001107_1_2625, CP001107_1_3096, CP001107_1_417, CP001107_1_2460, CP001107_1_305, CP001107_1_304, CP001107_1_258, CP001107_1_1233, CP001107_1_1700, CP001107_1_227, CP001107_1_11, CP001107_1_2030, CP001107_1_2596, CP001107_1_1204, CP001107_1_299, CP001107_1_1033, CP001107_1_3002, CP001107_1_425, CP001107_1_435, CP001107_1_1227, CP001107_1_2291, CP001107_1_1230, CP001107_1_228, CP001107_1_1144, CP001107_1_2553, CP001107_1_9, CP001107_1_1141, CP001107_1_1202, CP001107_1_1796, CP001107_1_2170, CP001107_1_2552, CP001107_1_946, CP001107_1_1022, CP001107_1_3082, CP001107_1_2925, CP001107_1_764, CP001107_1_2144, CP001107_1_410, CP001107_1_409, CP001107_1_2726, CP001107_1_2052, CP001107_1_914, CP001107_1_1010, CP001107_1_2021, CP001107_1_302, CP001107_1_3200, CP001107_1_545, CP001107_1_981, CP001107_1_1333, CP001107_1_2453, CP001107_1_2314, CP001107_1_1303, CP001107_1_261, CP001107_1_1255, CP001107_1_579, CP001107_1_580, CP001107_1_248, CP001107_1_2731, CP001107_1_2732, CP001107_1_2297, CP001107_1_1722, CP001107_1_2882, CP001107_1_2264

Subsystem: Alternate Carbon Metabolism